One subsystem of Path2Models BMID000000141867, a genome-scale metabolic model of Bacillus amyloliquefaciens (strain ATCC 23350 / DSM 7 / BCRC 11601 / NBRC 15535 / NRRL B-14393): 1 reaction and 1 gene.
The model assigns no subsystems; reactions are grouped by the KEGG pathway of their KEGG reaction, so a group may be only a fragment of its pathway. Arrows are two-way because the pipeline did not curate directions.

reaction | equation | compartment | EC | gene rule | PMID
R08034 | 2,4-Diamino-6-nitrotoluene <-> 2,4-Diamino-6-hydroxylaminotoluene | intracellular | 1.12.7.2, 1.12.99.6, 1.2.7.1, 1.2.7.4, 1.2.99.2, 2.1.1.245 | BAMF_3826 | -

Subsystem: Nitrotoluene degradation